N_pharaonis (ankueken/network_reduction_by_balanced_complexes): Ubiquinone and other terpenoid-quinone biosynthesis
Organism: an organism or community that the file does not name
8 reactions.
The model file names no subsystems; reactions are grouped by the subsystem or pathway that their identifiers have in BiGG, VMH, KEGG or MetaCyc, so a group may be only a fragment of its pathway.

reaction | equation | compartment | EC | gene rule | PMID
rxn06943 | 1-4-Dihydroxy-2-naphthoate + Farnesylfarnesylgeraniol → PPi + CO2 + 2dmmq7 + 2 H+ | intracellular | - | - | -
s-adenosylmethione:2-demethylmenaquinol methyltransferase | S-Adenosyl-L-methionine + 2dmmq7 → S-Adenosyl-homocysteine + H+ + mql7 | intracellular | - | - | -
O-succinylbenzoate-CoA synthase | SHCHC → H2O + Succinylbenzoate | intracellular | - | - | -
O-Succinylbenzoate:CoA ligase (AMP-forming) | CoA + ATP + Succinylbenzoate → PPi + Succinylbenzoyl-CoA + AMP + H+ | intracellular | - | - | -
L-Tyrosine:2-oxoglutarate aminotransferase | 2-Oxoglutarate + L-Tyrosine → p-hydroxyphenylpyruvate + L-Glutamate | intracellular | - | - | -
L-Tyrosine:2-oxoglutarate aminotransferase | p-hydroxyphenylpyruvate + L-Glutamate → 2-Oxoglutarate + L-Tyrosine | intracellular | - | - | -
Chorismate hydroxymutase | Chorismate → Isochorismate | intracellular | - | - | -
Chorismate hydroxymutase | Isochorismate → Chorismate | intracellular | - | - | -